Tyrosine metabolism in Propionibacterium acnes (strain KPA171202 / DSM 16379)
Subsystem of Path2Models BMID000000141310, a genome-scale metabolic model of Propionibacterium acnes (strain KPA171202 / DSM 16379). It holds 13 reactions and 14 genes.
The model assigns no subsystems; reactions are grouped by the KEGG pathway of their KEGG reaction, so a group may be only a fragment of its pathway. Arrows are two-way because the pipeline did not curate directions.

- 2 H(+) + succinate(2-) + NADPH ⇌ 4-oxobutanoate + H2O + NADP(+) in the intracellular. Succinate-semialdehyde:NADP+ oxidoreductase (EC 1.2.1.16, 1.2.1.79), encoded by PPA0079. KEGG R00714.
- 2 H(+) + NADH(2-) + succinate(2-) ⇌ 4-oxobutanoate + H2O + NAD(+) in the intracellular. Succinate-semialdehyde:NAD+ oxidoreductase (EC 1.2.1.16, 1.2.1.24), encoded by PPA0079. KEGG R00713.
- 3,4-dihydroxyphenylethyleneglycol + NAD(+) ⇌ H(+) + NADH(2-) + 3,4-dihydroxymandelaldehyde in the intracellular. 3,4-dihydroxyphenylethyleneglycol:NAD+ oxidoreductase (EC 1.1.1.1), encoded by PPA0539 or MetaCyc_GHO9_24_MONOMER or MetaCyc_GHO9_541_MONOMER. KEGG R04880.
- H(+) + H(+) + NADH(2-) + 3,4-dihydroxymandelate ⇌ 3,4-dihydroxymandelaldehyde + H2O + NAD(+) in the intracellular. 3,4-Dihydroxymandelaldehyde:NAD+ oxidoreductase (EC 1.2.1.3, 1.2.1.5), encoded by MetaCyc_GHO9_1759_MONOMER. KEGG R04882.
- 2 H(+) + NADH(2-) + vanillylmandelate ⇌ 3-methoxy-4-hydroxyphenylglycolaldehyde + H2O + NAD(+) in the intracellular. 3-Methoxy-4-hydroxyphenylglycolaldehyde:NAD+ oxidoreductase (EC 1.2.1.3, 1.2.1.5), encoded by MetaCyc_GHO9_1759_MONOMER. KEGG R04891.
- 2 H(+) + NADH(2-) + (3,4-dihydroxyphenyl)acetate ⇌ 3,4-dihydroxyphenylacetaldehyde + H2O + NAD(+) in the intracellular. 3,4-Dihydroxyphenylacetaldehyde:NAD+ oxidoreductase (EC 1.2.1.29, 1.2.1.3, 1.2.1.5), encoded by MetaCyc_GHO9_1759_MONOMER. KEGG R03300.
- H(+) + NADH(2-) + (4-hydroxyphenyl)acetaldehyde ⇌ 2-(4-hydroxyphenyl)ethanol + NAD(+) in the intracellular. 4-Hydroxyphenylethanol:NAD+ oxidoreductase (EC 1.1.1.1, 1.1.1.90), encoded by MetaCyc_GHO9_24_MONOMER or MetaCyc_GHO9_541_MONOMER. KEGG R04304.
- 3-maleylpyruvate ⇌ 3-fumarylpyruvate in the intracellular. 3-Maleylpyruvate cis-trans-isomerase (EC 5.2.1.2, 5.2.1.4), encoded by PPA0806 or MetaCyc_GHO9_816_MONOMER. KEGG R03868.
- H(+) + CoA + p-Hydroxyphenylacetylglycine ⇌ glycine + 4-Hydroxyphenylacetyl-CoA in the intracellular. R04777 (EC 2.3.1.-), encoded by PPA0037. KEGG R04777.
- 2-oxoglutarate + L-tyrosine zwitterion ⇌ 3-(4-hydroxyphenyl)pyruvate + L-glutamate in the intracellular. L-tyrosine:2-oxoglutarate aminotransferase (EC 2.6.1.1, 2.6.1.5, 2.6.1.57, 2.6.1.9), encoded by PPA0034 or PPA1153 or MetaCyc_GHO9_2347_MONOMER. KEGG R00734.
- H(+) + H2O + dioxygen + L-tyrosine zwitterion ⇌ H(+) + NH4(+) + 3-(4-hydroxyphenyl)pyruvate + hydrogen peroxide in the intracellular. L-Tyrosine:oxygen oxidoreductase (deaminating) (EC 1.4.3.2), encoded by PPA0034 or PPA1153. KEGG R00729.
- pyruvate + L-tyrosine zwitterion ⇌ 3-(4-hydroxyphenyl)pyruvate + L-alanine zwitterion in the intracellular. L-tyrosine:pyruvate aminotransferase (EC 2.6.1.58), encoded by PPA0034 or PPA1153. KEGG R09254.
- H(+) + S-adenosyl-L-homocysteine + Hordenine ⇌ S-adenosyl-L-methionine + N-methyltyraminium in the intracellular. R03943 (EC 2.1.1.-), encoded by PPA0228 or PPA1060 or PPA1526. KEGG R03943.